# Lipoic acid metabolism - Ligilactobacillus salivarius UCC118
KEGG pathway lsl00785
Organism: Ligilactobacillus salivarius UCC118 (Prokaryotes > Bacteria > Bacilli > Ligilactobacillus)
The steps and any description are KEGG's general ones. This genome's genes are matched to them by orthology.
Class: Metabolism > Metabolism of cofactors and vitamins

## Pyruvate oxidation, pyruvate => acetyl-CoA (module M00307, complete in this genome)
(1) Pyruvate + Thiamin diphosphate => 2-(alpha-Hydroxyethyl)thiamine diphosphate. Pyruvate + Thiamin diphosphate <=> 2-(alpha-Hydroxyethyl)thiamine diphosphate + CO2 (R00014, EC 1.2.4.1). Catalysed by pyruvate dehydrogenase E1 component subunit alpha: acoA (LSL_0153); pyruvate dehydrogenase E1 component subunit beta: acoB (LSL_0154).
(2) 2-(alpha-Hydroxyethyl)thiamine diphosphate + Enzyme N6-(lipoyl)lysine <=> [Dihydrolipoyllysine-residue acetyltransferase] S-acetyldihydrolipoyllysine + Thiamin diphosphate (R03270, EC 1.2.4.1). Catalysed by pyruvate dehydrogenase E1 component subunit alpha: acoA; pyruvate dehydrogenase E1 component subunit beta: acoB.
(3) [Dihydrolipoyllysine-residue acetyltransferase] S-acetyldihydrolipoyllysine => Acetyl-CoA + Enzyme N6-(dihydrolipoyl)lysine. Acetyl-CoA + Enzyme N6-(dihydrolipoyl)lysine <=> CoA + [Dihydrolipoyllysine-residue acetyltransferase] S-acetyldihydrolipoyllysine (R02569, EC 2.3.1.12). Catalysed by pyruvate dehydrogenase E2 component (dihydrolipoyllysine-residue acetyltransferase): aceF (LSL_0155).
* Alternative to steps 1-3: Pyruvate => Acetyl-CoA. Pyruvate + CoA + NAD+ <=> Acetyl-CoA + CO2 + NADH + H+ (R00209, EC 1.2.1.104). Catalysed by pyruvate dehydrogenase E1 component subunit alpha: acoA; pyruvate dehydrogenase E1 component subunit beta: acoB; dihydrolipoyl dehydrogenase: lpd (LSL_0156); pyruvate dehydrogenase E2 component (dihydrolipoyllysine-residue acetyltransferase): aceF.
(4) Enzyme N6-(dihydrolipoyl)lysine <=> Enzyme N6-(lipoyl)lysine. Enzyme N6-(dihydrolipoyl)lysine + NAD+ <=> Enzyme N6-(lipoyl)lysine + NADH + H+ (R07618, EC 1.8.1.4). Catalysed by dihydrolipoyl dehydrogenase: lpd.

## Further reactions
* Dihydrolipoylprotein <=> Lipoylprotein. Dihydrolipoylprotein + NAD+ <=> Lipoylprotein + NADH + H+ (R03815, EC 1.8.1.4). Catalysed by dihydrolipoyl dehydrogenase: lpd.
* (R)-Lipoate => Lipoyl-AMP. ATP + (R)-Lipoate <=> Diphosphate + Lipoyl-AMP (R07770, EC 6.3.1.20). Catalysed by lipoate---protein ligase: lplA (LSL_0157).
* Octanoic acid => [Lipoyl-carrier protein E2]-N6-octanoyl-L-lysine. ATP + Octanoic acid + Lipoyl-carrier protein E2 <=> [Lipoyl-carrier protein E2]-N6-octanoyl-L-lysine + AMP + Diphosphate (R12429, EC 6.3.1.20). Catalysed by lipoate---protein ligase: lplA.
* (R)-Lipoate => Lipoylprotein. ATP + (R)-Lipoate + Glycine cleavage system H <=> Lipoylprotein + AMP + Diphosphate (R12433, EC 6.3.1.20). Catalysed by lipoate---protein ligase: lplA.
* Dihydrolipoate => Dihydrolipoyl-AMP. ATP + Dihydrolipoate <=> Dihydrolipoyl-AMP + Diphosphate (R12434). Catalysed by lipoate---protein ligase: lplA.
* (R)-Lipoate => Enzyme N6-(lipoyl)lysine. ATP + (R)-Lipoate + Lipoyl-carrier protein E2 <=> Enzyme N6-(lipoyl)lysine + AMP + Diphosphate (R12449, EC 6.3.1.20). Catalysed by lipoate---protein ligase: lplA.

## Modules complete in this genome
* Pyruvate oxidation, pyruvate => acetyl-CoA (M00307)
